AGORA 1.03 Lautropia mirabilis ATCC 51599: Inositol phosphate metabolism
Organism: Lautropia mirabilis ATCC 51599
4 reactions and 2 genes.

1. D-2,3-Dikety 4-deoxy-epi-inisitol dehydratase
   D-2,3-Diketo 4-deoxy-epi-inositol + H2O -> 5-Deoxy glucuronic acid + H+  (cytosol)
   Genes: g.3587.peg.164

2. Myo-Inositol 1-Phosphatase, EC 3.1.3.25
   H2O + 1D-myo-inositol 1-phosphate(2-) -> myo-inositol + phosphate  (cytosol)
   Genes: g.3587.peg.2458

3. Myo-Inositol 3-Phosphatase, EC 3.1.3.25
   H2O + 1D-myo-inositol 3-phosphate(2-) -> myo-inositol + phosphate  (cytosol)
   Genes: g.3587.peg.2458

4. Myo-Inositol 4-Phosphatase, EC 3.1.3.25
   H2O + 1D-myo-inositol 4-phosphate(2-) -> myo-inositol + phosphate  (cytosol)
   Genes: g.3587.peg.2458

Genes: g.3587.peg.164, g.3587.peg.2458